One subsystem of AGORA2 Escherichia coli DEC9E, a genome-scale metabolic model of Escherichia coli DEC9E, version 2.01: 13 reactions and 11 genes.

reaction | equation | compartment | EC | gene rule | PMID
ATP:Pantothenate 4-Phosphotransferase | ATP + pantetheine <=> ADP + H+ + Pantetheine 4-phosphate | cytosol | 2.7.1.33 | 868179.3.5056_7.peg | -
Phosphopantetheine Adenylyltransferase (Ec 2.7.7.3) | ATP + H+ + Pantetheine 4-phosphate => Dephospho-CoA + Diphosphate | cytosol | - | 868179.3.4783_15.peg | -
Dephospho Coenzyme A Kinase | ATP + Dephospho-CoA => ADP + CoA + H+ | cytosol | 2.7.1.24 | 868179.3.103_12.peg | -
2 dehydropantoate formaldehyde lyase 3 methyl 2 oxobutanoate forming | 2-Dehydropantoate <=> 3-methyl-2-oxobutanoate + formaldehyde | cytosol | - | BE89_RS02100 | -
3-methyl-2-oxobutanoate hydroxymethyltransferase | 3-methyl-2-oxobutanoate + H2O + 5,10-Methylenetetrahydrofolate => 2-Dehydropantoate + 5,6,7,8-Tetrahydrofolate | cytosol | 2.1.2.11 | 868179.3.136.peg | -
2-dehydropantoate 2-reductase | 2-Dehydropantoate + H+ + NADPH => NADP+ + (R)-Pantoate | cytosol | 1.1.1.169 | 868179.3.467.peg | -
pantothenate synthase | beta-alanine + ATP + (R)-Pantoate => AMP + H+ + (R)-Pantothenate + Diphosphate | cytosol | 6.3.2.1 | 868179.3.135.peg | -
Pantothenate Kinase | ATP + (R)-Pantothenate => D-4-Phosphopantothenate + ADP + H+ | cytosol | 2.7.1.33 | 868179.3.5056_7.peg | -
Phosphopantothenate-Cysteine Ligase | D-4-Phosphopantothenate + ATP + L-cysteine => N-((R)-4-Phosphopantothenoyl)-L-cysteine + AMP + H+ + Diphosphate | cytosol | 6.3.2.-, 6.3.2.5 | BE89_RS03545 | -
Phosphopantothenoylcysteine Decarboxylase | N-((R)-4-Phosphopantothenoyl)-L-cysteine + H+ => CO2 + Pantetheine 4-phosphate | cytosol | 4.1.1.36 | 868179.3.4778.peg | -
(R)-4-Phosphopantothenate:L-Cysteine Ligase Ec:6.3.2.5 | D-4-Phosphopantothenate + CTP + L-cysteine => N-((R)-4-Phosphopantothenoyl)-L-cysteine + CMP + H+ + Diphosphate | cytosol | 6.3.2.5 | 868179.3.4778.peg | -
acyl-carrier protein synthase | apoprotein + CoA => acyl carrier protein + H+ + adenosine 3,5-bismonophosphate(4-) | cytosol | 2.7.8.7 | BE89_RS10055 | -
[acyl-carrier-protein] phosphodiesterase | acyl carrier protein + H2O => apoprotein + H+ + Pantetheine 4-phosphate | cytosol | 3.1.4.14 | BE89_RS22685 | -

Subsystem: CoA synthesis